Glyoxylate and dicarboxylate metabolism in Ligilactobacillus salivarius
Subsystem of Lactobacillus salivarius strain JCM 1042 (Tjmoutinho/Lactobacillus), a genome-scale metabolic model of Ligilactobacillus salivarius. It holds 5 reactions and 4 genes.
The model file names no subsystems; reactions are grouped by the subsystem or pathway that their identifiers have in BiGG, VMH, KEGG or MetaCyc, so a group may be only a fragment of its pathway.

1. (R)-Glycerate:NAD+ oxidoreductase, EC 1.1.1.60
   NAD + Glycerate <=> NADH + H+ + Tartronate semialdehyde  (cytosol)
   Genes: 1624__SBML_DOT6SBML_DOT__peg_._19 or 1624__SBML_DOT6SBML_DOT__peg_._19

2. (R)-Glycerate:NADP+ oxidoreductase, EC 1.1.1.60
   NADP + Glycerate <=> NADPH + H+ + Tartronate semialdehyde  (cytosol)
   Genes: 1624__SBML_DOT6SBML_DOT__peg_._19 or 1624__SBML_DOT6SBML_DOT__peg_._19

3. glycine synthase, EC 1.4.4.2, 1.8.1.4, 2.1.2.10
   NAD + Glycine + Tetrahydrofolate <=> NADH + CO2 + NH3 + 5-10-Methylenetetrahydrofolate  (cytosol)
   Genes: 1624__SBML_DOT6SBML_DOT__peg_._340

4. 2-Phosphoglycolate phosphohydrolase, EC 3.1.3.18
   H2O + 2-Phosphoglycolate => Phosphate + Glycolate  (cytosol)
   Genes: 1624__SBML_DOT6SBML_DOT__peg_._1072

5. hydroxypyruvate carboxy-lyase (glycolaldehyde-forming), EC 4.1.1.40
   H+ + Hydroxypyruvate <=> CO2 + Glycolaldehyde  (cytosol)
   Genes: 1624__SBML_DOT6SBML_DOT__peg_._1576

Genes: 1624__SBML_DOT6SBML_DOT__peg_._19, 1624__SBML_DOT6SBML_DOT__peg_._340, 1624__SBML_DOT6SBML_DOT__peg_._1072, 1624__SBML_DOT6SBML_DOT__peg_._1576